tRNA charging in Streptomyces coelicolor A3(2)
Subsystem of scoGEM, a genome-scale metabolic model of Streptomyces coelicolor A3(2). It holds 20 reactions and 27 genes.
The model file names no subsystems; reactions are grouped by the subsystem or pathway that their identifiers have in BiGG, VMH, KEGG or MetaCyc, so a group may be only a fragment of its pathway.

- L-Alanine + ATP + tRNA(Ala) → L-Alanyl-tRNA(Ala) + AMP + Diphosphate in the cytoplasm. Alanyl-tRNA synthetase (EC 6.1.1.7), encoded by alaS.
- L-Arginine + ATP + tRNA(Arg) → AMP + L-Arginyl-tRNA(Arg) + Diphosphate in the cytoplasm. Arginyl-tRNA synthetase (EC 6.1.1.19), encoded by argS or SCBAC5H2.21.
- L-Asparagine + ATP + tRNA(Asn) → AMP + L-Asparaginyl-tRNA(Asn) + Diphosphate in the cytoplasm. Asparaginyl-tRNA synthetase (EC 6.1.1.22), no gene assigned.
- L-Aspartate + ATP + tRNA(Asp) → AMP + L-Aspartyl-tRNA(Asp) + Diphosphate in the cytoplasm. Aspartyl-tRNA synthetase (EC 6.1.1.12), encoded by aspS.
- ATP + L-Cysteine + tRNA(Cys) → AMP + L-Cysteinyl-tRNA(Cys) + Diphosphate in the cytoplasm. Cysteinyl-tRNA synthetase (EC 6.1.1.16), encoded by cysS.
- ATP + L-Glutamine + tRNA(Gln) → AMP + L-Glutaminyl-tRNA(Gln) + Diphosphate in the cytoplasm. Glutaminyl-tRNA synthetase (EC 6.1.1.18), encoded by gltX.
- ATP + Glycine + tRNA(Gly) → AMP + Glycyl-tRNA(Gly) + Diphosphate in the cytoplasm. Glycyl-tRNA synthetase (EC 6.1.1.14), encoded by SCO2504.
- ATP + L-Histidine + tRNA(His) → AMP + L-Histidyl-tRNA(His) + Diphosphate in the cytoplasm. Histidyl-tRNA synthetase (EC 6.1.1.21), encoded by hisS.
- ATP + L-Isoleucine + tRNA(Ile) → AMP + L-Isoleucyl-tRNA(Ile) + Diphosphate in the cytoplasm. Isoleucyl-tRNA synthetase (EC 6.1.1.5), encoded by ileS.
- ATP + L-Leucine + tRNA(Leu) → AMP + L-Leucyl-tRNA(Leu) + Diphosphate in the cytoplasm. Leucyl-tRNA synthetase (EC 6.1.1.4), encoded by leuS.
- ATP + L-Lysine + tRNA(Lys) → AMP + L-Lysine-tRNA (Lys) + Diphosphate in the cytoplasm. Lysyl-tRNA synthetase (EC 6.1.1.6), encoded by lysK or SCE9.04 or SC3C8.03c.
- ATP + L-Methionine + tRNA(Met) → AMP + L-Methionyl-tRNA (Met) + Diphosphate in the cytoplasm. Methionyl-tRNA synthetase (EC 6.1.1.10), encoded by SCH63.39 or SC9B5.03.
- 10-Formyltetrahydrofolate + L-Methionyl-tRNA (Met) → N-Formylmethionyl-tRNA + H+ + 5,6,7,8-Tetrahydrofolate in the cytoplasm. Methionyl-tRNA formyltransferase (EC 2.1.2.9), encoded by SCO0499 or fmt.
- ATP + L-Phenylalanine + tRNA(Phe) → AMP + L-Phenylalanyl-tRNA(Phe) + Diphosphate in the cytoplasm. Phenylalanyl-tRNA synthetase (EC 6.1.1.20), encoded by pheT and pheS.
- ATP + L-Proline + tRNA(Pro) → AMP + Diphosphate + L-Prolyl-tRNA(Pro) in the cytoplasm. Prolyl-tRNA synthetase (EC 6.1.1.15), encoded by SCO5699.
- ATP + L-Serine + tRNA(Ser) → AMP + Diphosphate + L-Seryl-tRNA(Ser) in the cytoplasm. Seryl-tRNA synthetase (EC 6.1.1.11), encoded by SCO3961.
- ATP + L-Threonine + tRNA(Thr) → AMP + Diphosphate + L-Threonyl-tRNA(Thr) in the cytoplasm. Threonyl-tRNA synthetase (EC 6.1.1.3), encoded by thrS or SCH63.25.
- ATP + tRNA(Trp) + L-Tryptophan → AMP + Diphosphate + L-Tryptophanyl-tRNA(Trp) in the cytoplasm. Tryptophanyl-tRNA synthetase (EC 6.1.1.2), encoded by SCO3334 or SCO4839.
- ATP + tRNA(Tyr) + L-Tyrosine → AMP + Diphosphate + L-Tyrosyl-tRNA(Tyr) in the cytoplasm. tyrosyl-tRNA synthetase (EC 6.1.1.1), encoded by tyrS.
- ATP + tRNA(Val) + L-Valine → AMP + Diphosphate + L-Valyl-tRNA(Val) in the cytoplasm. Valyl-tRNA synthetase (EC 6.1.1.9), encoded by valS.

Genes: alaS, argS, SCBAC5H2.21, aspS, cysS, SCO0499, fmt, gltX, SCO2504, hisS, ileS, leuS, lysK, SCE9.04, SC3C8.03c, SCH63.39, SC9B5.03, pheT, pheS, SCO5699, SCO3961, thrS, SCH63.25, SCO3334, SCO4839, tyrS, valS